One subsystem of bigg_universe (cdanielmachado/carveme), a genome-scale metabolic model of an organism or community that the file does not name: 7 reactions.
The model file names no subsystems; reactions are grouped by the subsystem or pathway that their identifiers have in BiGG, VMH, KEGG or MetaCyc, so a group may be only a fragment of its pathway.

- D-Fructose 6-phosphate + UDPglucose ⇌ H+ + Sucrose 6-phosphate + UDP in the cytosol. Sucrose phosphate synthase (EC 2.4.1.14), no gene assigned.
- H2O + Sucrose 6-phosphate ⇌ Phosphate + Sucrose in the cytosol. Sucrose-phosphate phosphatase (EC 3.1.3.24), no gene assigned.
- D-Glucose + UDPglucose ⇌ Cellulose (beta-1,4-glucan) + H2O + H+ + UDP in the cytosol. Cellulose synthase, no gene assigned.
- 1,4-alpha-D-glucan + ADPglucose ⇌ ADP + Glycogen C6H10O5 + H+ in the cytosol. Glycogen branching enzyme, no gene assigned.
- Glycogen C6H10O5 + H2O ⇌ 1,4-alpha-D-glucan + D-Glucose in the cytosol. Glycogen debranching enzyme, no gene assigned.
- 1,4-alpha-D-glucan + Phosphate ⇌ Amylose + D-Glucose 1-phosphate in the cytosol. Glycogen phosphorylase, no gene assigned.
- ADPglucose + Amylose ⇌ 1,4-alpha-D-glucan + ADP + H+ in the cytosol. Glycogen synthase (linear extension of glycogen polymer), no gene assigned.

Subsystem: Glycogen and sucrose metabolism